Purine metabolism in Methylotenera mobilis JLW8
Subsystem of KBase model GCF_000023705.1, a genome-scale metabolic model of Methylotenera mobilis JLW8. It holds 37 reactions and 31 genes.
The model file names no subsystems; reactions are grouped by the subsystem or pathway that their identifiers have in BiGG, VMH, KEGG or MetaCyc, so a group may be only a fragment of its pathway.

1. IMP:diphosphate phospho-D-ribosyltransferase (rxn00836_c0), EC 2.4.2.8
   PRPP + HYXN => PPi + H+ + IMP  (cytosol)
   Genes: MMOL_RS05275

2. IMP:L-aspartate ligase (GDP-forming) (rxn00838_c0), EC 6.3.4.4
   GTP + L-Aspartate + IMP => Phosphate + GDP + 2 H+ + Adenylosuccinate  (cytosol)
   Genes: MMOL_RS04555

3. N6-(1,2-dicarboxyethyl)AMP AMP-lyase (fumarate-forming) (rxn00800_c0), EC 4.3.2.2
   Adenylosuccinate <=> AMP + Fumarate  (cytosol)
   Genes: MMOL_RS03790

4. 1-(5'-Phosphoribosyl)-5-amino-4-(N-succinocarboxamide)-imidazole AMP-lyase (rxn03136_c0), EC 4.3.2.2
   SAICAR <=> H+ + Fumarate + AICAR  (cytosol)
   Genes: MMOL_RS03790

5. 10-Formyltetrahydrofolate:5'-phosphoribosyl-5-amino-4-imidazolecarboxamide formyltransferase (rxn03137_c0), EC 2.1.2.3
   10-Formyltetrahydrofolate + AICAR <=> Tetrahydrofolate + FAICAR  (cytosol)
   Genes: MMOL_RS02060

6. IMP 1,2-hydrolase (decyclizing) (rxn00832_c0), EC 2.1.2.3, 3.5.4.10
   H2O + IMP <=> FAICAR  (cytosol)
   Genes: MMOL_RS02060

7. IMP:NAD+ oxidoreductase (rxn00834_c0), EC 1.1.1.205
   H2O + NAD + IMP <=> NADH + H+ + XMP  (cytosol)
   Genes: MMOL_RS10600 and MMOL_RS04875

8. Xanthosine-5'-phosphate:L-glutamine amido-ligase (AMP-forming) (rxn00917_c0), EC 6.3.5.2
   H2O + ATP + L-Glutamine + XMP => PPi + AMP + L-Glutamate + 3 H+ + GMP  (cytosol)
   Genes: MMOL_RS04870

9. ATP:GMP phosphotransferase (rxn00239_c0), EC 2.7.4.8
   ATP + H+ + GMP <=> ADP + GDP  (cytosol)
   Genes: MMOL_RS00900

10. guanosine-3',5'-bis(diphosphate) 3'-diphosphohydrolase (rxn00242_c0), EC 3.1.7.2
   H2O + Guanosine 3',5'-bis(diphosphate) => PPi + GDP  (cytosol)
   Genes: MMOL_RS00910

11. ATP:AMP phosphotransferase (rxn00097_c0), EC 2.7.4.3
   ATP + AMP + H+ <=> 2 ADP  (cytosol)
   Genes: MMOL_RS02955

12. 1-(5-Phospho-D-ribosyl)-5-amino-4-imidazolecarboxylate carboxy-lyase (rxn02938_c0), EC 4.1.1.21
   H+ + 5'-Phosphoribosyl-4-carboxy-5-aminoimidazole => CO2 + AIR  (cytosol)
   Genes: (MMOL_RS02665 and MMOL_RS02670) or MMOL_RS02670 or MMOL_RS02665

13. 2-(Formamido)-N1-(5-phosphoribosyl)acetamidine cyclo-ligase (ADP-forming) (rxn02937_c0), EC 6.3.3.1
   ATP + 5'-Phosphoribosylformylglycinamidine <=> ADP + Phosphate + H+ + AIR  (cytosol)
   Genes: MMOL_RS11240

14. rxn04457 (rxn04457_c0)
   5-Hydroxy-2-oxo-4-ureido-2,5-dihydro-1H-imidazole-5-carboxylate => CO2 + (R)-Allantoin  (cytosol)

15. AMP:diphosphate phospho-D-ribosyltransferase (rxn00139_c0), EC 2.4.2.7, 2.4.2.8
   PRPP + Adenine => PPi + AMP + H+  (cytosol)
   Genes: MMOL_RS10720

16. 5-phosphoribosylamine:diphosphate phospho-alpha-D-ribosyltransferase (glutamate-amidating) (rxn00790_c0), EC 2.4.2.14
   H2O + L-Glutamine + PRPP => PPi + L-Glutamate + H+ + 5-Phosphoribosylamine  (cytosol)
   Genes: MMOL_RS05010

17. 5-Phospho-D-ribosylamine:glycine ligase (ADP-forming) (rxn02895_c0), EC 6.3.4.13
   ATP + Glycine + 5-Phosphoribosylamine => ADP + Phosphate + H+ + GAR  (cytosol)
   Genes: MMOL_RS02055

18. ATP:GDP phosphotransferase (rxn00237_c0), EC 2.7.4.6
   ATP + GDP <=> ADP + GTP  (cytosol)
   Genes: MMOL_RS04395

19. P1,P4-bis(5'-adenosyl)-tetraphosphate nucleotidebisphosphohydrolase (rxn00095_c0), EC 3.6.1.41
   H2O + AppppA => 2 ADP  (cytosol)
   Genes: MMOL_RS02475

20. GMP:diphosphate 5-phospho-alpha-D-ribosyltransferase (rxn00915_c0), EC 2.4.2.22, 2.4.2.7, 2.4.2.8
   PRPP + Guanine => PPi + H+ + GMP  (cytosol)
   Genes: MMOL_RS05275

21. 1-(5-Phosphoribosyl)-5-amino-4-carboxyimidazole:L-aspartate ligase (ADP-forming) (rxn03147_c0), EC 6.3.2.6
   ATP + L-Aspartate + 5'-Phosphoribosyl-4-carboxy-5-aminoimidazole => ADP + Phosphate + H+ + SAICAR  (cytosol)
   Genes: MMOL_RS10020

22. XMP:pyrophosphate phosphoribosyltransferase (rxn01544_c0), EC 2.4.2.22, 2.4.2.8
   PRPP + XAN => PPi + H+ + XMP  (cytosol)
   Genes: MMOL_RS05275

23. ATP:IDP phosphotransferase (rxn00515_c0), EC 2.7.4.6
   ATP + IDP <=> ADP + ITP  (cytosol)
   Genes: MMOL_RS04395

24. ADPribose ribophosphohydrolase (rxn00775_c0), EC 3.6.1.-, 3.6.1.13, 3.6.1.21
   H2O + ADPribose => AMP + 2 H+ + ribose-5-phosphate  (cytosol)
   Genes: MMOL_RS08070

25. ATP:deoxyadenosine 5'-phosphotransferase (rxn01508_c0), EC 2.7.1.76
   ATP + Deoxyadenosine <=> ADP + H+ + dAMP  (cytosol)
   Genes: MMOL_RS09550

26. ATP:dAMP phosphotransferase (rxn01127_c0), EC 2.7.4.11, 2.7.4.3
   ATP + H+ + dAMP <=> ADP + dADP  (cytosol)
   Genes: MMOL_RS02955

27. ATP:dADP phosphotransferase (rxn00839_c0), EC 2.7.4.6
   ATP + dADP <=> ADP + dATP  (cytosol)
   Genes: MMOL_RS04395

28. 2'-Deoxyadenosine 5'-diphosphate:oxidized-thioredoxin 2'-oxidoreductase (rxn05231_c0), EC 1.17.4.1
   ADP + trdrd => H2O + dADP + trdox  (cytosol)
   Genes: MMOL_RS09740 or MMOL_RS09735

29. ATP:sulfate adenylyltransferase (rxn00379_c0), EC 2.7.7.4
   ATP + Sulfate <=> PPi + APS  (cytosol)
   Genes: MMOL_RS05090 or MMOL_RS05085

30. ATP:GTP 3'-diphosphotransferase (rxn00303_c0), EC 2.7.6.5
   ATP + GTP <=> AMP + 2 H+ + Guanosine 5'-triphosphate,3'-diphosphate  (cytosol)
   Genes: MMOL_RS00585 or MMOL_RS00910

31. ATP diphosphate-lyase (cyclizing; 3',5'-cyclic-AMP-forming) (rxn00065_c0), EC 4.6.1.1
   ATP => PPi + H+ + cAMP  (cytosol)
   Genes: (MMOL_RS04040 and MMOL_RS05155 and MMOL_RS06815) or (MMOL_RS04040 and MMOL_RS05155 and MMOL_RS06815)

32. 5'-Phosphoribosylformylglycinamide:L-glutamine amido-ligase (ADP-forming) (rxn03084_c0), EC 6.3.5.3
   H2O + ATP + L-Glutamine + N-Formyl-GAR => ADP + Phosphate + L-Glutamate + H+ + 5'-Phosphoribosylformylglycinamidine  (cytosol)
   Genes: MMOL_RS03405

33. 2'-Deoxyguanosine 5'-diphosphate:oxidized-thioredoxin 2'-oxidoreductase (rxn05233_c0), EC 1.17.4.1
   GDP + trdrd => H2O + dGDP + trdox  (cytosol)
   Genes: MMOL_RS09740 or MMOL_RS09735

34. ATP:(d)GMP phosphotransferase (rxn01509_c0), EC 2.7.4.12, 2.7.4.8
   ATP + H+ + dGMP <=> ADP + dGDP  (cytosol)
   Genes: MMOL_RS00900

35. ATP:dGDP phosphotransferase (rxn01353_c0), EC 2.7.4.6
   ATP + dGDP <=> ADP + dGTP  (cytosol)
   Genes: MMOL_RS04395

36. dGTP triphosphohydrolase (rxn01352_c0), EC 3.1.5.1
   H2O + dGTP <=> Deoxyguanosine + Triphosphate  (cytosol)
   Genes: MMOL_RS10845

37. ATP:deoxyguanosine 5'-phosphotransferase (rxn01444_c0), EC 2.7.1.113
   ATP + Deoxyguanosine <=> ADP + H+ + dGMP  (cytosol)
   Genes: MMOL_RS09550

Genes: MMOL_RS05275, MMOL_RS03790, MMOL_RS00910, MMOL_RS02955, MMOL_RS02665, MMOL_RS02670, MMOL_RS04870, MMOL_RS09550, MMOL_RS10720, MMOL_RS05010, MMOL_RS04395, MMOL_RS04555, MMOL_RS10845, MMOL_RS02475, MMOL_RS00900, MMOL_RS10020, MMOL_RS02060, MMOL_RS08070, MMOL_RS02055, MMOL_RS09740, MMOL_RS09735, MMOL_RS05090, MMOL_RS05085, MMOL_RS00585, MMOL_RS04040, MMOL_RS05155, MMOL_RS06815, MMOL_RS11240, MMOL_RS10600, MMOL_RS04875, MMOL_RS03405